One subsystem of Methanosaeta_concilii_constrained_20150305.1_ADP_reaction_Biomass_ATP_ECHH_removed (SystemsBioinformatics/pub-data), a genome-scale metabolic model of Methanothrix soehngenii: 5 reactions and 5 genes.
The model file names no subsystems; reactions are grouped by the subsystem or pathway that their identifiers have in BiGG, VMH, KEGG or MetaCyc, so a group may be only a fragment of its pathway.

- H2O + Glycerophosphoserine => Glycerol 3-phosphate + L-Serine + H+ in the cytosol. Glycerophosphodiester phosphodiesterase (Glycerophosphoserine) (EC 3.1.4.46), encoded by SA0036 or SA0820 or SA1542 or SA0969 or SA0220.
- H2O + sn-Glycero-3-phosphoethanolamine => Ethanolamine + Glycerol 3-phosphate + H+ in the cytosol. Glycerophosphodiester phosphodiesterase (Glycerophosphoethanolamine) (EC 3.1.4.46), encoded by SA0036 or SA0820 or SA1542 or SA0969 or SA0220.
- H2O + sn-Glycero-3-phospho-1-inositol => Glycerol 3-phosphate + myo-Inositol + H+ in the cytosol. Glycerophosphodiester phosphodiesterase (Glycerophosphoinositol) (EC 3.1.4.46), encoded by SA0036 or SA0820 or SA1542 or SA0969 or SA0220.
- H2O + Glycerophosphoglycerol => Glycerol 3-phosphate + H+ + Glycerol in the cytosol. Glycerophosphodiester phosphodiesterase (Glycerophosphoglycerol) (EC 3.1.4.46), encoded by SA0036 or SA0820 or SA1542 or SA0969 or SA0220.
- H2O + sn-Glycero-3-phosphocholine => Glycerol 3-phosphate + H+ + Choline in the cytosol. Glycerophosphodiester phosphodiesterase (Glycerophosphocholine) (EC 3.1.4.46), encoded by SA0036 or SA0820 or SA1542 or SA0969 or SA0220.

Genes: SA0036, SA0820, SA1542, SA0969, SA0220

Subsystem: Glycerophospholipid metabolism